Transport reactions in Homo sapiens (part 13 of 20)
Subsystem of blankName (saracardoso/Metabolic_Models), a genome-scale metabolic model of Homo sapiens. It holds 4034 reactions and 586 genes.

2564. MAR09663
   mem2emgacpail_prot heparan sulfate [cytosol] ⇌ mem2emgacpail_prot heparan sulfate [extracellular]

2565. MAR09632
   dem2emgacpail_prot heparan sulfate [endoplasmic reticulum] ⇌ dem2emgacpail_prot heparan sulfate [cytosol]

2566. MAR09654
   dem2emgacpail_prot heparan sulfate [cytosol] ⇌ dem2emgacpail_prot heparan sulfate [extracellular]

2567. MAR09633
   dgpi_prot heparan sulfate [endoplasmic reticulum] ⇌ dgpi_prot heparan sulfate [cytosol]

2568. MAR09653
   dgpi_prot heparan sulfate [cytosol] ⇌ dgpi_prot heparan sulfate [extracellular]

2569. MAR09634
   ethanolamine-phosphate [endoplasmic reticulum] ⇌ ethanolamine-phosphate [cytosol]

2570. Transport of Ethanolamine Phosphate
   ethanolamine-phosphate [extracellular] ⇌ ethanolamine-phosphate [cytosol]

2571. MAR09716
   deoxycholoyl-CoA [endoplasmic reticulum] ⇌ deoxycholoyl-CoA [cytosol]

2572. MAR09724
   phosphatidate-LD-PC pool [endoplasmic reticulum] → phosphatidate-LD-PC pool [cytosol] Closed in the default model.

2573. MAR09732
   glycophosphatidylinositol-(GPI)-anchored-protein-precursor [endoplasmic reticulum] ⇌ glycophosphatidylinositol-(GPI)-anchored-protein-precursor [cytosol]

2574. MAR09731
   glycophosphatidylinositol-(GPI)-anchored-protein-precursor [cytosol] ⇌ glycophosphatidylinositol-(GPI)-anchored-protein-precursor [extracellular]

2575. 10-Formyltetrahydrofolate Mitochondrial Transport via Diffusion
   10-formyl-THF [cytosol] ⇌ 10-formyl-THF [mitochondria]
   Evidence: PMID 11375437

2576. 5-Hydroxy-L-Tryptophan Secretion via Secretory Vesicle (ATP Driven), EC 1.13.11.52
   5-hydroxy-L-tryptophan [cytosol] + ATP [cytosol] + H2O [cytosol] → 5-hydroxy-L-tryptophan [extracellular] + ADP [cytosol] + H+ [cytosol] + Pi [cytosol]
   Genes: SLC18A1 or SLC18A2
   Evidence: PMID 12827358, 15383652 Closed in the default model.

2577. Cholesterol Precursor Intracellular Transport
   provitamin D3 [endoplasmic reticulum] → provitamin D3 [cytosol] Closed in the default model.

2578. Transport of Cholesta-5, 7-Dien-3Beta-Ol, Active Transport, EC 3.1.1.4
   ATP [cytosol] + H2O [cytosol] + provitamin D3 [cytosol] → ADP [cytosol] + H+ [cytosol] + Pi [cytosol] + provitamin D3 [extracellular] Closed in the default model.

2579. Transport of Cholesta-5, 7-Dien-3Beta-Ol, Diffusion, EC 3.1.1.4
   provitamin D3 [cytosol] ⇌ provitamin D3 [extracellular]

2580. Acetyl Coenzyme A Transport
   acetyl-CoA [cytosol] ⇌ acetyl-CoA [endoplasmic reticulum]
   Genes: SLC33A1

2581. Fatty Acid Intracellular Transport
   (7Z,10Z,13Z,16Z)-docosatetraenoyl-CoA [cytosol] ⇌ (7Z,10Z,13Z,16Z)-docosatetraenoyl-CoA [peroxisome]

2582. Adrenaline Secretion via Secretory Vesicle (ATP Driven)
   adrenaline [cytosol] + ATP [cytosol] + H2O [cytosol] → ADP [cytosol] + adrenaline [extracellular] + H+ [cytosol] + Pi [cytosol]
   Genes: SLC18A1 or SLC18A2
   Evidence: PMID 12827358, 15383652 Closed in the default model.

2583. V-Type ATPase, H+ Transporting, Lysosomal, EC 3.6.3.14
   ATP [cytosol] + H2O [cytosol] → ADP [cytosol] + H+ [lysosome] + Pi [cytosol]
   Genes: ((ATP6V0A4 and ATP6V0E1 and ATP6V0B and ATP6V0D2 and ATP6V0C) or (ATP6V0E1 and ATP6V0B and ATP6V0D2 and ATP6V0A2 and ATP6V0C) or (ATP6V0A4 and ATP6V0E1 and ATP6V0B and ATP6V0D1 and ATP6V0C) or (ATP6V0A1 and ATP6V0E1 and ATP6V0B and ATP6V0D2 and ATP6V0C) or (ATP6V0A1 and ATP6V0E1 and ATP6V0B and ATP6V0D1 and ATP6V0C) or (TCIRG1 and ATP6V0E1 and ATP6V0B and ATP6V0D1 and ATP6V0C) or (ATP6V0E1 and ATP6V0B and ATP6V0D1 and ATP6V0A2 and ATP6V0C) or (TCIRG1 and ATP6V0E1 and ATP6V0B and ATP6V0D2 and ATP6V0C)) and ((ATP6V1H and ATP6V1D and ATP6V1A and ATP6V1F and ATP6V1G1 and ATP6V1B2 and ATP6V1C1 and ATP6V1E2) or (ATP6V1H and ATP6V1D and ATP6V1A and ATP6V1B1 and ATP6V1F and ATP6V1G1 and ATP6V1C1 and ATP6V1E2) or (ATP6V1H and ATP6V1D and ATP6V1A and ATP6V1F and ATP6V1G1 and ATP6V1C2 and ATP6V1B2 and ATP6V1E2) or (ATP6V1H and ATP6V1D and ATP6V1A and ATP6V1F and ATP6V1E1 and ATP6V1G1 and ATP6V1B2 and ATP6V1C1) or (ATP6V1H and ATP6V1D and ATP6V1A and ATP6V1B1 and ATP6V1F and ATP6V1E1 and ATP6V1G1 and ATP6V1C1) or (ATP6V1H and ATP6V1D and ATP6V1A and ATP6V1F and ATP6V1B2 and ATP6V1C1 and ATP6V1G2 and ATP6V1E2) or (ATP6V1H and ATP6V1D and ATP6V1A and ATP6V1F and ATP6V1C2 and ATP6V1B2 and ATP6V1G2 and ATP6V1E2) or (ATP6V1H and ATP6V1D and ATP6V1A and ATP6V1F and ATP6V1E1 and ATP6V1B2 and ATP6V1C1 and ATP6V1G2) or (ATP6V1H and ATP6V1D and ATP6V1A and ATP6V1B1 and ATP6V1F and ATP6V1E1 and ATP6V1G3 and ATP6V1C1) or (ATP6V1H and ATP6V1D and ATP6V1A and ATP6V1F and ATP6V1C2 and ATP6V1B2 and ATP6V1G3 and ATP6V1E2) or (ATP6V1H and ATP6V1D and ATP6V1A and ATP6V1B1 and ATP6V1F and ATP6V1E1 and ATP6V1C2 and ATP6V1G2) or (ATP6V1H and ATP6V1D and ATP6V1A and ATP6V1B1 and ATP6V1F and ATP6V1C2 and ATP6V1G2 and ATP6V1E2) or (ATP6V1H and ATP6V1D and ATP6V1A and ATP6V1B1 and ATP6V1F and ATP6V1E1 and ATP6V1C1 and ATP6V1G2) or (ATP6V1H and ATP6V1D and ATP6V1A and ATP6V1F and ATP6V1B2 and ATP6V1G3 and ATP6V1C1 and ATP6V1E2) or (ATP6V1H and ATP6V1D and ATP6V1A and ATP6V1F and ATP6V1E1 and ATP6V1B2 and ATP6V1G3 and ATP6V1C1) or (ATP6V1H and ATP6V1D and ATP6V1A and ATP6V1B1 and ATP6V1F and ATP6V1C1 and ATP6V1G2 and ATP6V1E2) or (ATP6V1H and ATP6V1D and ATP6V1A and ATP6V1B1 and ATP6V1F and ATP6V1G3 and ATP6V1C1 and ATP6V1E2) or (ATP6V1H and ATP6V1D and ATP6V1A and ATP6V1F and ATP6V1E1 and ATP6V1C2 and ATP6V1B2 and ATP6V1G3) or (ATP6V1H and ATP6V1D and ATP6V1A and ATP6V1F and ATP6V1E1 and ATP6V1C2 and ATP6V1B2 and ATP6V1G2) or (ATP6V1H and ATP6V1D and ATP6V1A and ATP6V1B1 and ATP6V1F and ATP6V1E1 and ATP6V1C2 and ATP6V1G3) or (ATP6V1H and ATP6V1D and ATP6V1A and ATP6V1B1 and ATP6V1F and ATP6V1C2 and ATP6V1G3 and ATP6V1E2) or (ATP6V1H and ATP6V1D and ATP6V1A and ATP6V1B1 and ATP6V1F and ATP6V1G1 and ATP6V1C2 and ATP6V1E2) or (ATP6V1H and ATP6V1D and ATP6V1A and ATP6V1B1 and ATP6V1F and ATP6V1E1 and ATP6V1G1 and ATP6V1C2) or (ATP6V1H and ATP6V1D and ATP6V1A and ATP6V1F and ATP6V1E1 and ATP6V1G1 and ATP6V1C2 and ATP6V1B2))
   Evidence: PMID 10224039, 12628346

2584. Benzoate Transport (Diffusion), EC 3.5.1.6
   benzoate [extracellular] ⇌ benzoate [cytosol]

2585. Benzene Transporter, Endoplasmic Reticulum
   benzoate [cytosol] ⇌ benzoate [endoplasmic reticulum]

2586. Intracellular Transport of Benzoate
   benzoate [cytosol] → benzoate [mitochondria] Closed in the default model.

2587. Intracellular Transport, EC 1.1.1.197
   CDP-diacylglycerol-LD-PI pool [cytosol] → CDP-diacylglycerol-LD-PI pool [mitochondria] Closed in the default model.

2588. Fatty Acid Intracellular Transport
   (7Z,10Z,13Z,16Z,19Z)-docosapentaenoyl-CoA [cytosol] → (7Z,10Z,13Z,16Z,19Z)-docosapentaenoyl-CoA [peroxisome] Closed in the default model.

2589. Crmp Hs Transport, EC 2.7.7.15
   ceramide-1P pool [cytosol] → ceramide-1P pool [extracellular]
   Evidence: PMID 15585321 Closed in the default model.

2590. Carnitine Transport Peroxisome to Mitochondria
   4,8-dimethylnonanoylcarnitine [peroxisome] → 4,8-dimethylnonanoylcarnitine [mitochondria]
   Evidence: PMID 12814641, 15464416 Closed in the default model.

2591. Bile Acid Intracellular Transport, EC 1.14.19.1
   glycochenodeoxycholate [peroxisome] ⇌ glycochenodeoxycholate [cytosol]

2592. MAR01859
   glycochenodeoxycholate [cytosol] + lepidimoide [cytosol] → glycochenodeoxycholate [extracellular] + lepidimoide [extracellular] Closed in the default model.

2593. Bile Acid Intracellular Transport, EC 1.14.19.1
   glycochenodeoxycholate [extracellular] ⇌ glycochenodeoxycholate [cytosol]

2594. Dihydrofolate Reversible Mitochondrial Transport, EC 2.8.2.2
   dihydrofolate [cytosol] → dihydrofolate [mitochondria]
   Evidence: PMID 11375437 Closed in the default model.

2595. Lipid, Flip-Flop Intracellular Transport, EC 6.3.2.17
   farnesyl-PP [peroxisome] → farnesyl-PP [cytosol]
   Evidence: PMID 12840657 Closed in the default model.

2596. Transport of Farnesyl Diphosphate into the Endoplasmic Reticulum
   farnesyl-PP [cytosol] ⇌ farnesyl-PP [endoplasmic reticulum]

2597. Lipid, Flip-Flop Intracellular Transport, EC 6.3.2.17
   farnesyl-PP [peroxisome] ⇌ farnesyl-PP [endoplasmic reticulum]
   Evidence: PMID 12121718, 12840657, 14713247

2598. Blood Group Intracellular Transport
   Ley Glycolipid [extracellular] → Ley Glycolipid [cytosol] Closed in the default model.

2599. Blood Group Intracellular Transport
   Ley Glycolipid [Golgi apparatus] → Ley Glycolipid [cytosol] Closed in the default model.

2600. Blood Group Intracellular Transport
   Leb Glycolipid [extracellular] ⇌ Leb Glycolipid [cytosol]

2601. Blood Group Intracellular Transport, EC 3.2.1.51
   Leb Glycolipid [Golgi apparatus] ⇌ Leb Glycolipid [cytosol]

2602. Transport of Galactosyl Glucosyl Ceramide, EC 3.2.1.23
   Galactosyl Glucosyl Ceramide [cytosol] ⇌ Galactosyl Glucosyl Ceramide [Golgi apparatus]

2603. Transport of Galactosyl Glucosyl Ceramide, EC 3.2.1.23
   Galactosyl Glucosyl Ceramide [cytosol] ⇌ Galactosyl Glucosyl Ceramide [lysosome]

2604. Bile Acid Intracellular Transport
   glycocholate [peroxisome] → glycocholate [cytosol] Closed in the default model.

2605. MAR01852
   glycocholate [cytosol] + lepidimoide [cytosol] → glycocholate [extracellular] + lepidimoide [extracellular]
   Genes: SLC10A1
   Evidence: PMID 15975683 Closed in the default model.

2606. MAR08879
   glycocholate [extracellular] + HCO3- [cytosol] → glycocholate [cytosol] + HCO3- [extracellular]
   Genes: SLCO1A2 or SLCO1B3 or SLCO1B1 Closed in the default model.

2607. Bile Acid Intracellular Transport, EC 2.4.1.88
   glycocholate [extracellular] → glycocholate [cytosol] Closed in the default model.

2608. Transport of Guanosine-5'-Diphosphate, EC 2.1.2.10
   GDP [cytosol] ⇌ GDP [Golgi apparatus]

2609. Secretion of L-Glycerate, EC 1.2.3.5
   (S)-Glycerate [cytosol] → (S)-Glycerate [extracellular]
   Evidence: PMID 9604805

2610. Transport of Trans-Hexadec-2-Enoyl Coenzyme A
   (2E)-hexadecenoyl-CoA [cytosol] → (2E)-hexadecenoyl-CoA [peroxisome] Closed in the default model.

2611. H+/K+ Gastric/Non-Gastric P-ATPase And ABC ATPase, EC 3.6.3.10
   ATP [cytosol] + H2O [cytosol] + K+ [extracellular] → ADP [cytosol] + H+ [extracellular] + K+ [cytosol] + Pi [cytosol]
   Genes: ATP4A and ATP4B
   Evidence: PMID 2160952, 7900835 Closed in the default model.

2612. Hydroxymethylglutaryl Coenzyme A Reversible Peroxisomal Transport
   HMG-CoA [cytosol] → HMG-CoA [peroxisome]
   Evidence: PMID 14713247 Closed in the default model.

2613. H Transporter, Endoplasmic Reticulum
   H+ [cytosol] → H+ [endoplasmic reticulum] Closed in the default model.

2614. H Transporter, Peroxisome
   H+ [cytosol] → H+ [peroxisome] Closed in the default model.

2615. Lactose Transport from Golgi to Extracellular (Via Vesicle), EC 1.14.13.9
   lactose [Golgi apparatus] → lactose [extracellular] Closed in the default model.

2616. Transport of Lipoate  via Sodium Symport
   ATP [cytosol] + H2O [cytosol] + lipoic acid [extracellular] + Na+ [extracellular] → ADP [cytosol] + H+ [cytosol] + lipoic acid [cytosol] + Na+ [cytosol] + Pi [cytosol]
   Genes: SLC5A6
   Evidence: PMID 10329687, 10334869, 12646417, 15561972, 9516450

2617. Lysophosphatidylcholine Transport
   2-lysolecithin pool [extracellular] → 2-lysolecithin pool [cytosol]
   Evidence: PMID 9430701 Closed in the default model.

2618. Monoacylglycerol 2 Transport, EC 1.2.1.5
   1-acylglycerol-3P pool [extracellular] ⇌ 1-acylglycerol-3P pool [cytosol]
   Evidence: PMID 10344773

2619. Sodium Transport (Uniport)
   Na+ [extracellular] → Na+ [cytosol]
   Genes: SLC5A1 or SLC5A5 or SLC5A3
   Evidence: PMID 10893432, 11024018, 11034615, 12679487, 12748858, 1372904, 15546855, 2490366, 7537337, 7789985, 8063771, 8559252, 8806637, 9341168 Closed in the default model.

2620. Sodium/Ammonium Proton Antiporter
   Na+ [cytosol] + NH4+ [extracellular] → Na+ [extracellular] + NH4+ [cytosol]
   Genes: SLC9A3 or SLC9A1 or SLC9A2
   Evidence: PMID 10444453, 12845533, 2536298, 2581505, 7631746, 8199403, 8595899 Closed in the default model.

2621. Transport of Ammonium ion via Proton Antiport, EC 2.7.4.6
   H+ [extracellular] + NH4+ [cytosol] → H+ [cytosol] + NH4+ [extracellular]
   Genes: RHAG or RHBG
   Evidence: PMID 10444453, 11024028, 12920597, 1417776, 14966114, 15284342, 8595899 Closed in the default model.

2622. Fatty Acid Intracellular Transport
   octanoyl-CoA [cytosol] → octanoyl-CoA [peroxisome] Closed in the default model.

2623. Oxalate Transport Out of Peroxisome, EC 4.1.1.23
   oxalate [peroxisome] → oxalate [cytosol]
   Evidence: PMID 15240345 Closed in the default model.

2624. Phosphatidate Transport, Nuclear
   phosphatidate-LD-TAG pool [cytosol] → phosphatidate-LD-TAG pool [nucleus] Closed in the default model.

2625. Phosphatidylcholine Flippase, EC 3.6.3.1
   ATP [cytosol] + H2O [cytosol] + PC-LD pool [mitochondria] → ADP [cytosol] + H+ [cytosol] + PC-LD pool [cytosol] + Pi [cytosol]
   Genes: ATP10A
   Evidence: PMID 10856717, 11353404

2626. MAR00476
   ATP [cytosol] + H2O [cytosol] + PC-LD pool [cytosol] → ADP [cytosol] + H+ [cytosol] + PC-LD pool [extracellular] + Pi [cytosol]
   Genes: ABCB4 or ABCA1
   Evidence: PMID 16858612 Closed in the default model.

2627. MAR00734
   PC-LD pool [cytosol] → PC-LD pool [Golgi apparatus] Closed in the default model.

2628. Transport of Phosphatidylcholine
   PC-LD pool [cytosol] → PC-LD pool [extracellular]

2629. Phosphatidylcholine Scramblase
   PC-LD pool [cytosol] → PC-LD pool [nucleus] Closed in the default model.

2630. Fatty Acid Transport via Diffusion, EC 1.14.99.1
   Phytanate [extracellular] ⇌ Phytanate [cytosol]

2631. Phosphate Transport, Endoplasmic Reticulum
   Pi [endoplasmic reticulum] ⇌ Pi [cytosol]
   Genes: SLC37A4
   Evidence: PMID 11879177

2632. Phosphate Transporter, Peroxisome, EC 2.4.1.198
   Pi [cytosol] ⇌ Pi [peroxisome]

2633. Transport of Pristanal, Peroxisomal
   2(S)-pristanal [peroxisome] ⇌ 2(S)-pristanal [cytosol]

2634. Transport of Pristanic Acid, Peroxisomal, EC 1.13.11.27
   pristanic acid [peroxisome] → pristanic acid [cytosol] Closed in the default model.

2635. Transport (ATP-Dependent) into Extracellular Space
   ATP [cytosol] + H2O [cytosol] + pristanic acid [cytosol] → ADP [cytosol] + H+ [cytosol] + Pi [cytosol] + pristanic acid [extracellular]
   Evidence: PMID 9831619, 5555776, 23104810

2636. Fatty Acid Retinol Efflux
   retinyl-ester [cytosol] → retinyl-ester [extracellular]
   Evidence: PMID 1503811

2637. Fatty Acid Retinol Efflux (9-Cis)
   Fatty Acid 9-Cis-Retinol [cytosol] → Fatty Acid 9-Cis-Retinol [extracellular]
   Evidence: PMID 1503811 Closed in the default model.

2638. Ser/Thr Transport (from Golgi to Lysosome)
   Protein-Linked Serine Or Threonine Residue (O-Glycosylation Site) [Golgi apparatus] ⇌ Protein-Linked Serine Or Threonine Residue (O-Glycosylation Site) [lysosome]
   Evidence: PMID 10811962, 11161786

2639. Bile Acid Intracellular Transport, EC 3.2.1.26
   taurocholate [peroxisome] → taurocholate [cytosol] Closed in the default model.

2640. Bile Acid Intracellular Transport
   taurochenodeoxycholate [peroxisome] → taurochenodeoxycholate [cytosol] Closed in the default model.

2641. Thiamine Diphosphate Transport in via Anion Antiport, Mitochondria
   2 H2O [mitochondria] + thiamin-PP [cytosol] → 2 H2O [cytosol] + thiamin-PP [mitochondria]
   Evidence: PMID 12014993

2642. Thiamine Triphosphate Transport in via Anion Antiport
   3 H2O [extracellular] + thiamin-PPP [cytosol] → 3 H2O [cytosol] + thiamin-PPP [extracellular]
   Genes: SLC19A1
   Evidence: PMID 10542220, 14770311

2643. Fatty Acid Intracellular Transport
   (5Z,8Z,11Z,14Z,17Z)-eicosapentaenoyl-CoA [cytosol] ⇌ (5Z,8Z,11Z,14Z,17Z)-eicosapentaenoyl-CoA [peroxisome]

2644. 27 Hydroxy Cholesterol Transport
   26-hydroxycholesterol [endoplasmic reticulum] → 26-hydroxycholesterol [mitochondria] Closed in the default model.

2645. Transport of 26-Hydroxycholesterol, Intracellular
   26-hydroxycholesterol [mitochondria] → 26-hydroxycholesterol [cytosol] Closed in the default model.

2646. Transport of 26-Hydroxycholesterol, Extracellular Space, within Lipoproteins
   26-hydroxycholesterol [cytosol] → 26-hydroxycholesterol [extracellular]
   Evidence: PMID 10998465

2647. 24 Trihydroxy Cholesterol Transport, EC 6.2.1.7
   cholest-5-ene-3beta,7alpha,24(S)-triol [endoplasmic reticulum] → cholest-5-ene-3beta,7alpha,24(S)-triol [cytosol] Closed in the default model.

2648. 24 Trihydroxy Cholesterol Transport, EC 6.2.1.7
   cholest-5-ene-3beta,7alpha,24(S)-triol [cytosol] ⇌ cholest-5-ene-3beta,7alpha,24(S)-triol [extracellular]

2649. 25 Trihydroxy Cholesterol Transport, EC 6.2.1.7
   cholest-5-ene-3beta,7alpha,25-triol [endoplasmic reticulum] → cholest-5-ene-3beta,7alpha,25-triol [cytosol] Closed in the default model.

2650. 25 Trihydroxy Cholesterol Transport, EC 6.2.1.7
   cholest-5-ene-3beta,7alpha,25-triol [cytosol] → cholest-5-ene-3beta,7alpha,25-triol [extracellular] Closed in the default model.

2651. 27 Trihydroxy Cholesterol Transport
   cholest-5-ene-3beta,7alpha,27-triol [endoplasmic reticulum] → cholest-5-ene-3beta,7alpha,27-triol [cytosol] Closed in the default model.

2652. 27 Trihydroxy Cholesterol Transport
   cholest-5-ene-3beta,7alpha,27-triol [cytosol] ⇌ cholest-5-ene-3beta,7alpha,27-triol [extracellular]

2653. Transport Reaction
   arachidonate [lysosome] → arachidonate [endoplasmic reticulum]
   Evidence: PMID 11023036, 12739169, 12856180, 12883891, 1554704, 18021224, 4553030, 793184, 8725559, 8781017

2654. Transport Reaction
   palmitate [lysosome] → palmitate [endoplasmic reticulum]
   Evidence: PMID 11023036, 12739169, 12856180, 12883891, 1554704, 18021224, 4553030, 793184, 8725559, 8781017 Closed in the default model.

2655. Solute Carrier Family 27 (Fatty Acid Transporter), Member 5 Tcdb:4.C.1.1.5 Tcdb:4.C.1.1.8
   stearidonic acid [lysosome] → stearidonic acid [endoplasmic reticulum]
   Genes: SLC27A5
   Evidence: PMID 11023036, 12739169, 12856180, 12883891, 1554704, 18021224, 4553030, 793184, 8725559, 8781017

2656. Vesicular Transport
   linoleate [lysosome] → linoleate [endoplasmic reticulum]
   Evidence: PMID 11023036, 12739169, 12856180, 12883891, 1554704, 18021224, 4553030, 793184, 8725559, 8781017

2657. Postulated Transport Reaction
   choloyl-CoA [endoplasmic reticulum] ⇌ choloyl-CoA [cytosol]
   Evidence: PMID 10884298, 6469982

2658. MAR01656
   choloyl-CoA [cytosol] ⇌ choloyl-CoA [peroxisome]
   Evidence: PMID 10884298, 6469982

2659. MAR07758
   choloyl-CoA [cytosol] + H+ [inner mitochondria] → choloyl-CoA [mitochondria] + H+ [mitochondria]
   Genes: DBI

2660. Postulated Transport Reaction
   25(R)DHCA-CoA [endoplasmic reticulum] + ATP [endoplasmic reticulum] + H2O [endoplasmic reticulum] → 25(R)DHCA-CoA [peroxisome] + ADP [endoplasmic reticulum] + H+ [endoplasmic reticulum] + Pi [endoplasmic reticulum]
   Evidence: PMID 12543708, 17034878

2661. Vesicular Transport
   ATP [peroxisome] + H2O [peroxisome] + taurocholate [peroxisome] → ADP [peroxisome] + H+ [peroxisome] + Pi [peroxisome] + taurocholate [extracellular]
   Evidence: PMID 12663868, 14716480, 15209530, 15297262, 1599411, 17416343, 9068608

2662. Vesicular Transport
   ATP [peroxisome] + H2O [peroxisome] + taurochenodeoxycholate [peroxisome] → ADP [peroxisome] + H+ [peroxisome] + Pi [peroxisome] + taurochenodeoxycholate [extracellular]
   Evidence: PMID 15297262, 17416343

2663. Vesicular Transport, EC 3.1.1.13
   gamma-linolenate [lysosome] → gamma-linolenate [endoplasmic reticulum]
   Evidence: PMID 11023036, 12739169, 12856180, 12883891, 1554704, 18021224, 4553030, 793184, 8725559, 8781017 Closed in the default model.

2664. Vesicular Transport, EC 3.1.1.13
   oleate [lysosome] → oleate [endoplasmic reticulum]
   Evidence: PMID 11023036, 12739169, 12856180, 12883891, 1554704, 18021224, 4553030, 793184, 8725559, 8781017 Closed in the default model.

2665. Vesicular Transport, EC 3.1.1.13
   palmitolate [lysosome] → palmitolate [endoplasmic reticulum]
   Evidence: PMID 11023036, 12739169, 12856180, 12883891, 1554704, 18021224, 4553030, 793184, 8725559, 8781017

2666. Vesicular Transport
   linolenate [lysosome] → linolenate [endoplasmic reticulum]
   Evidence: PMID 11023036, 12739169, 12856180, 12883891, 1554704, 18021224, 4553030, 793184, 8725559, 8781017

2667. Vesicular Transport
   dihomo-gamma-linolenate [lysosome] → dihomo-gamma-linolenate [endoplasmic reticulum]
   Evidence: PMID 11023036, 12739169, 12856180, 12883891, 1554704, 18021224, 4553030, 793184, 8725559, 8781017

2668. Free Diffusion, EC 4.2.1.1
   formaldehyde [extracellular] ⇌ formaldehyde [cytosol]
   Evidence: PMID 10938543, 11493685, 12713833, 12747791, 14640555, 17259996, 17504134, 17826101, 7011879, 7672338

2669. MAR08532
   formaldehyde [cytosol] → formaldehyde [mitochondria] Closed in the default model.

2670. MAR03867
   formaldehyde [cytosol] → formaldehyde [peroxisome] Closed in the default model.

2671. MAR08531
   formaldehyde [cytosol] → formaldehyde [lysosome] Closed in the default model.

2672. Facilitated Diffusion, EC 4.2.1.1
   Pi [cytosol] → Pi [extracellular]
   Evidence: PMID 10938543, 11493685, 12713833, 12747791, 14640555, 17259996, 17504134, 17826101, 7011879, 7672338 Closed in the default model.

2673. Postulated Transport Reaction, EC 2.3.1.86
   palmitoleoyl-CoA [cytosol] → palmitoleoyl-CoA [mitochondria] Closed in the default model.

2674. Utilized Transport
   gamma-linolenoyl-CoA [cytosol] ⇌ gamma-linolenoyl-CoA [endoplasmic reticulum]
   Evidence: PMID 10049700, 10574970, 11389679, 11557028, 11564694, 12824232, 12930836, 14574404, 16288981, 911815

2675. Utilized Transport
   dihomo-gamma-linolenoyl-CoA [cytosol] ⇌ dihomo-gamma-linolenoyl-CoA [endoplasmic reticulum]
   Evidence: PMID 10049700, 10574970, 11389679, 11557028, 11564694, 12824232, 12930836, 14574404, 16288981, 911815

2676. Phosphate Transport In/Out via Na+ Symporter
   1.5 Na+ [extracellular] + Pi [extracellular] ⇌ 1.5 Na+ [cytosol] + Pi [cytosol]
   Genes: SLC20A1 or SLC20A2
   Evidence: PMID 12759754

2677. Transport of Acetylcarnitine from Peroxisomes to Cytosol
   O-acetylcarnitine [peroxisome] ⇌ O-acetylcarnitine [cytosol]
   Genes: SLC25A20
   Evidence: PMID 11257506

2678. O-Acetylcarnintine Transport into Mitochondria via Diffusion, EC 3.1.3.2
   O-acetylcarnitine [cytosol] ⇌ O-acetylcarnitine [mitochondria]
   Genes: SLC25A20
   Evidence: PMID 14598172, 977593

2679. Transport of O-Acetylcarnitine
   Na+ [cytosol] + O-acetylcarnitine [cytosol] ⇌ Na+ [extracellular] + O-acetylcarnitine [extracellular]
   Genes: SLC22A5

2680. Transport of Acetyl Carnitine
   O-acetylcarnitine [extracellular] → O-acetylcarnitine [cytosol] Closed in the default model.

2681. Transport of Dimethylnonanoylcarnitine from Peroxisomes to Cytosol
   4,8-dimethylnonanoylcarnitine [peroxisome] ⇌ 4,8-dimethylnonanoylcarnitine [cytosol]
   Genes: SLC25A20

2682. Transport of Docosapentenoylcoa into Peroxisomes.
   (4Z,7Z,10Z,13Z,16Z)-docosapentaenoyl-CoA [cytosol] + ATP [cytosol] + H2O [cytosol] → (4Z,7Z,10Z,13Z,16Z)-docosapentaenoyl-CoA [peroxisome] + ADP [cytosol] + H+ [cytosol] + Pi [cytosol]
   Genes: ABCD1 and ABCD2
   Evidence: PMID 18854420

2683. Transport of 13-Docosenoylcoa into Peroxisomes
   ATP [cytosol] + H2O [cytosol] + 13-Docosenoyl Coenzyme A [cytosol] → ADP [cytosol] + H+ [cytosol] + Pi [cytosol] + 13-Docosenoyl Coenzyme A [peroxisome]
   Genes: ABCD1 and ABCD2
   Evidence: PMID 18854420

2684. Transport of Behenoylcoa into Peroxisomes
   ATP [cytosol] + docosanoyl-CoA [cytosol] + H2O [cytosol] → ADP [cytosol] + docosanoyl-CoA [peroxisome] + H+ [cytosol] + Pi [cytosol]
   Genes: ABCD1 and ABCD2
   Evidence: PMID 18854420

2685. Transport of Nervonylcoa into Peroxisomes
   (15Z)-tetracosenoyl-CoA [cytosol] + ATP [cytosol] + H2O [cytosol] → (15Z)-tetracosenoyl-CoA [peroxisome] + ADP [cytosol] + H+ [cytosol] + Pi [cytosol]
   Genes: ABCD1 and ABCD2
   Evidence: PMID 18854420

2686. Transport of Phytanoylcoa from Cytosol to Peroxisomes.
   ATP [cytosol] + H2O [cytosol] + phytanoyl-CoA [cytosol] → ADP [cytosol] + H+ [cytosol] + phytanoyl-CoA [peroxisome] + Pi [cytosol]
   Genes: ABCD3
   Evidence: PMID 11356164

2687. Transport of Stearidonylcoa into Peroxisomes.
   (6Z,9Z,12Z,15Z)-octadecatetraenoyl-CoA [cytosol] + ATP [cytosol] + H2O [cytosol] → ADP [cytosol] + H+ [cytosol] + Pi [cytosol] + (6Z,9Z,12Z,15Z)-octadecatetraenoyl-CoA [peroxisome]
   Genes: ABCD1

2688. Transport of Alanylalanine by the Apical Pept1 Amino Acid Transporters
   H+ [extracellular] + D-alanyl-D-alanine [extracellular] → H+ [cytosol] + D-alanyl-D-alanine [cytosol]
   Genes: SLC15A1
   Evidence: PMID 7858848, 14965252, 14977407, 10330047

2689. Transport of L-Carnosine by the Apical Pept1 Amino Acid Transporters
   H+ [extracellular] + carnosine [extracellular] → carnosine [cytosol] + H+ [cytosol]
   Genes: SLC15A1
   Evidence: PMID 7858848, 14965252, 14977407, 10330047 Closed in the default model.

2690. Transport of Carnosine
   carnosine [extracellular] ⇌ carnosine [cytosol]

2691. Transport of Glycyl-Glycine by the Apical Pept1 Amino Acid Transporters
   Glycyl-Glycine [extracellular] → Glycyl-Glycine [cytosol]
   Genes: SLC15A1
   Evidence: PMID 7858848, 14965252, 14977407, 10330047

2692. Transport of Glycylphenylalanine by the Apical Pept1 Amino Acid Transporters
   H+ [extracellular] + Glycyl-Phenylalanine [extracellular] → H+ [cytosol] + Glycyl-Phenylalanine [cytosol]
   Genes: SLC15A1
   Evidence: PMID 7858848, 14965252, 14977407, 10330047 Closed in the default model.

2693. Transport of Glycylsarcosine by the Apical Pept1 Amino Acid Transporters
   H+ [extracellular] + Glycylsarcosine [extracellular] → H+ [cytosol] + Glycylsarcosine [cytosol]
   Genes: SLC15A1
   Evidence: PMID 7858848, 14965252, 14977407, 10330047

2694. Transport of L-Histidine by Hpt3 Or Hpt4 Peptide Transporters
   H+ [lysosome] + histidine [lysosome] → H+ [cytosol] + histidine [cytosol]
   Genes: SLC15A3 or SLC15A4
   Evidence: PMID 16289537, 12905028, 17681807

2695. Transport of Leucylglycine by the Apical Pept1 Amino Acid Transporters
   H+ [extracellular] + Leucyl-Glycine [extracellular] → H+ [cytosol] + Leucyl-Glycine [cytosol]
   Genes: SLC15A1
   Evidence: PMID 7858848, 14965252, 14977407, 10330047 Closed in the default model.

2696. Hydrolysis of Leucylglycine
   H2O + Leucyl-Glycine → glycine + leucine  (cytosol) Closed in the default model.

2697. Efflux of Alpha-Tocopherol into the Lyphatics in Chylomicrons
   alpha-tocopherol [cytosol] + ATP [cytosol] + H2O [cytosol] → ADP [cytosol] + alpha-tocopherol [extracellular] + H+ [cytosol] + Pi [cytosol]
   Genes: ABCA1
   Evidence: PMID 15213020, 17320165

2698. Transport of 3Aib_D into Mitochondria
   D-3-amino-isobutanoate [cytosol] ⇌ D-3-amino-isobutanoate [mitochondria]

2699. Diffusion of S-Adenosyl-L-Homocysteine
   SAH [mitochondria] ⇌ SAH [cytosol]
   Evidence: PMID 8283303

2700. Transport of Q10
   ubiquinone [extracellular] ⇌ ubiquinone [cytosol]

2701. Transport of dATP into Mitochondria
   dATP [cytosol] → dATP [mitochondria]
   Evidence: PMID 16816105, 17403938 Closed in the default model.

2702. Transport of dCTP into Mitochondria
   dCTP [cytosol] → dCTP [mitochondria]
   Evidence: PMID 16816105, 17403938 Closed in the default model.

2703. Transport of dGTP into Mitochondria
   dGTP [cytosol] → dGTP [mitochondria]
   Evidence: PMID 16816105, 17403938 Closed in the default model.

2704. Transport of Dihydroxyacetone Phosphate into Cytosol
   DHAP [mitochondria] → DHAP [cytosol] Closed in the default model.

2705. MAR04393
   DHAP [cytosol] ⇌ DHAP [peroxisome]
   Evidence: PMID 17045662

2706. Transport of dTTP into Mitochondria
   dTTP [cytosol] → dTTP [mitochondria]
   Evidence: PMID 16816105, 17403938 Closed in the default model.

2707. Acid Phosphatase (FMN), Extracellular
   H2O + FMN → Pi + riboflavin  (extracellular)
   Genes: ACP1 or ALPI Closed in the default model.

2708. MAR06505
   riboflavin [cytosol] ⇌ riboflavin [extracellular]

2709. MAR08730
   ATP [cytosol] + H2O [cytosol] + riboflavin [extracellular] → ADP [cytosol] + H+ [cytosol] + Pi [cytosol] + riboflavin [cytosol]
   Genes: SLC52A3 Closed in the default model.

2710. Secretion of Riboflavin
   ATP [cytosol] + H2O [cytosol] + riboflavin [cytosol] → ADP [cytosol] + H+ [cytosol] + Pi [cytosol] + riboflavin [extracellular]
   Genes: SLC52A1 or SLC52A2
   Evidence: PMID 21854757, 20463145 Closed in the default model.

2711. K Transport
   H+ [cytosol] + K+ [extracellular] → H+ [extracellular] + K+ [cytosol] Closed in the default model.

2712. Transport Reaction for Malate
   malate [peroxisome] → malate [cytosol]
   Evidence: PMID 17173541 Closed in the default model.

2713. Transport of NAD into Mitochondria
   NAD+ [cytosol] → NAD+ [mitochondria] Closed in the default model.

2714. (R)-Pantetheine Amidohydrolase
   H2O + pantetheine → pantothenate + cysteamine  (extracellular) Closed in the default model.

2715. Cysteamine:Oxygen Oxidoreductase, Extracellular
   O2 + cysteamine → H+ + hypotaurine  (extracellular) Closed in the default model.

2716. MAR04721
   Na+ [extracellular] + pantothenate [extracellular] → Na+ [cytosol] + pantothenate [cytosol]
   Genes: SLC5A6
   Evidence: PMID 10334869, 12603856, 17024033, 9516450

2717. Release of Pantothenate
   pantothenate [cytosol] → pantothenate [extracellular]
   Evidence: PMID 21749321

2718. MAR08930
   ATP [cytosol] + H2O [cytosol] + 2 Na+ [extracellular] + pantothenate [extracellular] → ADP [cytosol] + H+ [cytosol] + 2 Na+ [cytosol] + pantothenate [cytosol] + Pi [cytosol]
   Genes: SLC5A6

2719. MAR09607
   2 Na+ [extracellular] + pantothenate [extracellular] → 2 Na+ [cytosol] + pantothenate [cytosol]
   Genes: SLC5A6

2720. Pantothenate Sodium Symporter Ii
   ATP [cytosol] + H2O [cytosol] + Na+ [extracellular] + pantothenate [extracellular] → ADP [cytosol] + H+ [cytosol] + Na+ [cytosol] + pantothenate [cytosol] + Pi [cytosol]
   Genes: SLC5A6
   Evidence: PMID 10329687, 10334869, 12646417, 15561972, 9516450

2721. Transport of (R)-Pantothenate
   pantothenate [extracellular] → pantothenate [cytosol] Closed in the default model.

2722. Diphopshate Transporter, Mitochondrial
   PPi [cytosol] → PPi [mitochondria] Closed in the default model.

2723. Phosphopantetheine Adenylyltransferase, Extracellular
   ATP + H+ + phosphopantetheine → PPi + dephospho-CoA  (extracellular) Closed in the default model.

2724. Transport of Ubiquinol into Lymph
   ubiquinol [cytosol] ⇌ ubiquinol [extracellular]
   Evidence: PMID 17482886

2725. Secretion of Sulfocysteine into Extracellular Space
   S-Sulfo-L-Cysteine [cytosol] → S-Sulfo-L-Cysteine [extracellular]
   Evidence: PMID 2621485 Closed in the default model.

2726. Transport of Ubiquinol into Cytosol
   ubiquinol [mitochondria] ⇌ ubiquinol [cytosol]

2727. Transport of Ubiquinone into Mitochondria
   ubiquinone [cytosol] ⇌ ubiquinone [mitochondria]

2728. Transport of 3- (4-Hydroxyphenyl)Pyruvate
   4-hydroxyphenylpyruvate [extracellular] ⇌ 4-hydroxyphenylpyruvate [cytosol]

2729. MAR06781
   4-hydroxyphenylpyruvate [cytosol] + H+ [cytosol] → 4-hydroxyphenylpyruvate [mitochondria] + H+ [mitochondria] Closed in the default model.

2730. Transport of 3-Methyl-2-Oxobutanoate
   3-methyl-2-oxobutyrate [extracellular] ⇌ 3-methyl-2-oxobutyrate [cytosol]

2731. MAR03746
   3-methyl-2-oxobutyrate [cytosol] ⇌ 3-methyl-2-oxobutyrate [mitochondria]

2732. 3-Methyl-2-Oxobutanoate Mitochondrial Transport via Proton Symport
   3-methyl-2-oxobutyrate [cytosol] + H+ [cytosol] → 3-methyl-2-oxobutyrate [mitochondria] + H+ [mitochondria]
   Evidence: PMID 8428987 Closed in the default model.

2733. Transport of 3-Methyl-2-Oxopentanoate
   2-oxo-3-methylvalerate [extracellular] ⇌ 2-oxo-3-methylvalerate [cytosol]

2734. MAR08093
   2-oxo-3-methylvalerate [cytosol] + H+ [cytosol] → 2-oxo-3-methylvalerate [mitochondria] + H+ [mitochondria] Closed in the default model.

2735. Transport of 4-Methyl-2-Oxopentanoate
   4-methyl-2-oxopentanoate [extracellular] ⇌ 4-methyl-2-oxopentanoate [cytosol]

2736. MAR08099
   4-methyl-2-oxopentanoate [cytosol] + H+ [cytosol] → 4-methyl-2-oxopentanoate [mitochondria] + H+ [mitochondria] Closed in the default model.

2737. Transport of 5-S-Methyl-5-Thioadenosine
   5-methylthioadenosine [extracellular] → 5-methylthioadenosine [cytosol] Closed in the default model.

2738. Transport of 5-Oxoprolinate
   2 Na+ [extracellular] + 5-oxoproline [extracellular] ⇌ 5-oxoproline [cytosol] + 2 Na+ [cytosol]

2739. Transport of S-Adenosyl-L-Homocysteine
   SAH [extracellular] → SAH [cytosol] Closed in the default model.

2740. Transport of 5-Amino-1- (5-Phospho-D-Ribosyl)Imidazole-4-Carboxamide, EC 1.1.1.44
   AICAR [extracellular] → AICAR [cytosol] Closed in the default model.

2741. Transport of Anthranilate
   anthranilate [extracellular] ⇌ anthranilate [cytosol]

2742. Transport of N-Carbamoyl-L-Aspartate
   N-carbamoyl-L-aspartate [extracellular] → N-carbamoyl-L-aspartate [cytosol] Closed in the default model.

2743. Transport of Glyceraldehyde
   Na+ [extracellular] + glyceraldehyde [extracellular] ⇌ glyceraldehyde [cytosol] + Na+ [cytosol]

2744. Transport of L-Kynurenine
   kynurenine [extracellular] → kynurenine [cytosol]
   Genes: SLC43A1 or SLC43A2 Closed in the default model.

2745. Transport of 3-Ureidopropionate
   H+ [extracellular] + 3-ureidopropionate [extracellular] → 3-ureidopropionate [cytosol] + H+ [cytosol] Closed in the default model.

2746. Transport of 3-Ureidopropionate
   3-ureidopropionate [extracellular] → 3-ureidopropionate [cytosol] Closed in the default model.

2747. Transport of Kynurenic Acid
   4-hydroxy-2-quinolinecarboxylic acid [extracellular] → 4-hydroxy-2-quinolinecarboxylic acid [cytosol] Closed in the default model.

2748. Transport of 3-Hydroxyanthranilate
   3-hydroxyanthranilate [extracellular] ⇌ 3-hydroxyanthranilate [cytosol]

2749. Transport of 2-Phospho-D-Glycerate
   2-phospho-D-glycerate [extracellular] ⇌ 2-phospho-D-glycerate [cytosol]

2750. Transport of Choline Phosphate
   phosphocholine [extracellular] ⇌ phosphocholine [cytosol]

2751. MAR08244
   phosphocholine [cytosol] → phosphocholine [lysosome] Closed in the default model.

2752. MAR08243
   phosphocholine [cytosol] → phosphocholine [Golgi apparatus] Closed in the default model.

2753. Choline Phosphate Intracellular Transport
   phosphocholine [cytosol] → phosphocholine [nucleus] Closed in the default model.

2754. Transport of Cystine
   L-cystathionine [extracellular] ⇌ L-cystathionine [cytosol]

2755. Transport of dCMP
   dCMP [extracellular] → dCMP [cytosol] Closed in the default model.

2756. DCMPtm
   dCMP [mitochondria] ⇌ dCMP [cytosol]

2757. Transport of Dihydroxyacetone Phosphate
   DHAP [extracellular] → DHAP [cytosol] Closed in the default model.

2758. Transport of Dimethylglycine
   dimethylglycine [extracellular] ⇌ dimethylglycine [cytosol]

2759. MAR08438
   dimethylglycine [cytosol] → dimethylglycine [mitochondria] Closed in the default model.

2760. Transport of Fumarate
   fumarate [extracellular] ⇌ fumarate [cytosol]

2761. MAR03971
   fumarate [cytosol] + Pi [mitochondria] → fumarate [mitochondria] + Pi [cytosol]
   Genes: SLC25A10

2762. Transport of Glycerophosphocholine
   sn-glycerol-3-PC [extracellular] ⇌ sn-glycerol-3-PC [cytosol]

2763. Transport of D-Glucuronate
   glucuronate [extracellular] ⇌ glucuronate [cytosol]

2764. MAR08887
   glucuronate [cytosol] + H+ [cytosol] ⇌ glucuronate [lysosome] + H+ [lysosome]
   Genes: SLC17A5

2765. MAR08886
   glucuronate [cytosol] → glucuronate [endoplasmic reticulum] Closed in the default model.

2766. Transport of Xanthine
   xanthine [extracellular] ⇌ xanthine [cytosol]

2767. MAR04647
   xanthine [cytosol] → xanthine [peroxisome] Closed in the default model.

2768. Transport of XMP
   xanthosine-5-phosphate [extracellular] → xanthosine-5-phosphate [cytosol] Closed in the default model.

2769. Transport of Xanthosine
   xanthosine [extracellular] ⇌ xanthosine [cytosol]

2770. Transport of 3-Phospho-D-Glycerate
   3-phospho-D-glycerate [extracellular] ⇌ 3-phospho-D-glycerate [cytosol]

2771. MAR04367
   3-phospho-D-glycerate [cytosol] ⇌ 3-phospho-D-glycerate [mitochondria]
   Evidence: PMID 4358819

2772. Transport of UDP-Glucuronate
   UDP-glucuronate [extracellular] ⇌ UDP-glucuronate [cytosol]

2773. MAR07568, EC 2.4.1.212
   UDP-glucuronate [cytosol] + UDP-N-acetylglucosamine [cytosol] → 2 H+ [cytosol] + hyaluronan biosynthesis, precursor 1 [extracellular] + 2 UDP [cytosol]
   Genes: HAS3 or HAS1 or HAS2 Closed in the default model.

2774. MAR07569, EC 2.4.1.212
   hyaluronan biosynthesis, precursor 1 [extracellular] + UDP-glucuronate [cytosol] + UDP-N-acetylglucosamine [cytosol] → 2 H+ [cytosol] + hyaluronate [extracellular] + 2 UDP [cytosol]
   Genes: HAS3 or HAS1 or HAS2 Closed in the default model.

2775. MAR07570
   hyaluronate [extracellular] → hyaluronate [lysosome]

2776. MAR04123
   UDP-glucuronate [cytosol] → UDP-glucuronate [endoplasmic reticulum]
   Evidence: PMID 16611737, 18307097 Closed in the default model.

2777. Transport of IMP
   IMP [extracellular] ⇌ IMP [cytosol]

2778. Transport of Glycerophosphoric Acid
   sn-glycerol-3-phosphate [extracellular] ⇌ sn-glycerol-3-phosphate [cytosol]

2779. MAR06389
   Pi [mitochondria] + sn-glycerol-3-phosphate [cytosol] → Pi [cytosol] + sn-glycerol-3-phosphate [mitochondria]
   Genes: SLC37A1
   Evidence: PMID 12811562

2780. MAR08891
   sn-glycerol-3-phosphate [cytosol] → sn-glycerol-3-phosphate [mitochondria] Closed in the default model.

2781. MAR05414
   sn-glycerol-3-phosphate [cytosol] ⇌ sn-glycerol-3-phosphate [peroxisome]
   Evidence: PMID 17045662

2782. Transport of Nicotinate D-Ribonucleotide
   nicotinate ribonucleotide [extracellular] → nicotinate ribonucleotide [cytosol] Closed in the default model.

2783. MAR04275
   nicotinate ribonucleotide [cytosol] → nicotinate ribonucleotide [nucleus] Closed in the default model.